Citrate cycle (TCA cycle) in an organism or community that the file does not name
Subsystem of bin11_IDBA_re-assembly_contigs.fa_assembly.RAST.mdl (vicru93/Community-scale-metabolic-modelling-in-AD), a genome-scale metabolic model of an organism or community that the file does not name. It holds 7 reactions and 15 genes.
The model file names no subsystems; reactions are grouped by the subsystem or pathway that their identifiers have in BiGG, VMH, KEGG or MetaCyc, so a group may be only a fragment of its pathway.

1. acetyl-CoA:oxaloacetate C-acetyltransferase [(pro-S)-carboxymethyl-forming, ADP-phosphorylating] (rxn00257_c0), EC 2.3.3.8
   ATP + CoA + Citrate -> ADP + Phosphate + Acetyl-CoA + Oxaloacetate  (cytosol)
   Genes: bin11_IDBA_re-assembly_contigs.fa_assembly.RAST.CDS.445_mRNA and bin11_IDBA_re-assembly_contigs.fa_assembly.RAST.CDS.444_mRNA and bin11_IDBA_re-assembly_contigs.fa_assembly.RAST.CDS.444 and bin11_IDBA_re-assembly_contigs.fa_assembly.RAST.CDS.445

2. Pyruvate:carbon-dioxide ligase (ADP-forming) (rxn00250_c0), EC 6.4.1.1
   ATP + Pyruvate + H2CO3 <-> ADP + Phosphate + Oxaloacetate + H+  (cytosol)
   Genes: bin11_IDBA_re-assembly_contigs.fa_assembly.RAST.CDS.143 and bin11_IDBA_re-assembly_contigs.fa_assembly.RAST.CDS.143_mRNA

3. (S)-malate hydro-lyase (fumarate-forming) (rxn00799_c0), EC 4.2.1.2
   L-Malate <-> H2O + Fumarate  (cytosol)
   Genes: bin11_IDBA_re-assembly_contigs.fa_assembly.RAST.CDS.2566 or bin11_IDBA_re-assembly_contigs.fa_assembly.RAST.CDS.2565

4. isocitrate hydro-lyase (cis-aconitate-forming) (rxn01388_c0), EC 4.2.1.3
   Isocitrate <-> H2O + cis-Aconitate  (cytosol)
   Genes: bin11_IDBA_re-assembly_contigs.fa_assembly.RAST.CDS.3317 and bin11_IDBA_re-assembly_contigs.fa_assembly.RAST.CDS.3317_mRNA

5. citrate hydro-lyase (cis-aconitate-forming) (rxn00974_c0), EC 4.2.1.3, 4.2.1.4
   Citrate <-> H2O + cis-Aconitate  (cytosol)
   Genes: bin11_IDBA_re-assembly_contigs.fa_assembly.RAST.CDS.3317 and bin11_IDBA_re-assembly_contigs.fa_assembly.RAST.CDS.3317_mRNA

6. Isocitrate:NAD+ oxidoreductase (decarboxylating) (rxn00505_c0), EC 1.1.1.286, 1.1.1.41
   NAD + Isocitrate -> NADH + CO2 + 2-Oxoglutarate  (cytosol)

7. 2-oxoglutarate:ferredoxin oxidoreductase (decarboxylating) (rxn14048_c0), EC 1.2.7.3
   CoA + 2-Oxoglutarate + 2 Oxidizedferredoxin -> CO2 + H+ + Succinyl-CoA + 2 Reducedferredoxin  (cytosol)
   Genes: bin11_IDBA_re-assembly_contigs.fa_assembly.RAST.CDS.2838 and bin11_IDBA_re-assembly_contigs.fa_assembly.RAST.CDS.2836 and bin11_IDBA_re-assembly_contigs.fa_assembly.RAST.CDS.2157 and bin11_IDBA_re-assembly_contigs.fa_assembly.RAST.CDS.2837 and bin11_IDBA_re-assembly_contigs.fa_assembly.RAST.CDS.2156

Genes: bin11_IDBA_re-assembly_contigs.fa_assembly.RAST.CDS.445_mRNA, bin11_IDBA_re-assembly_contigs.fa_assembly.RAST.CDS.444_mRNA, bin11_IDBA_re-assembly_contigs.fa_assembly.RAST.CDS.444, bin11_IDBA_re-assembly_contigs.fa_assembly.RAST.CDS.445, bin11_IDBA_re-assembly_contigs.fa_assembly.RAST.CDS.143, bin11_IDBA_re-assembly_contigs.fa_assembly.RAST.CDS.143_mRNA, bin11_IDBA_re-assembly_contigs.fa_assembly.RAST.CDS.2566, bin11_IDBA_re-assembly_contigs.fa_assembly.RAST.CDS.2565, bin11_IDBA_re-assembly_contigs.fa_assembly.RAST.CDS.3317, bin11_IDBA_re-assembly_contigs.fa_assembly.RAST.CDS.3317_mRNA, bin11_IDBA_re-assembly_contigs.fa_assembly.RAST.CDS.2838, bin11_IDBA_re-assembly_contigs.fa_assembly.RAST.CDS.2836, bin11_IDBA_re-assembly_contigs.fa_assembly.RAST.CDS.2157, bin11_IDBA_re-assembly_contigs.fa_assembly.RAST.CDS.2837, bin11_IDBA_re-assembly_contigs.fa_assembly.RAST.CDS.2156